KBase model GCF_001278055.1: Peptidoglycan biosynthesis
Organism: Desulfuromonas soudanensis
7 reactions and 4 genes.
The model file names no subsystems; reactions are grouped by the subsystem or pathway that their identifiers have in BiGG, VMH, KEGG or MetaCyc, so a group may be only a fragment of its pathway.

1. Undecaprenyl-diphosphate phosphohydrolase (rxn03901_c0), EC 3.6.1.27
   H2O + Bactoprenyl diphosphate -> Phosphate + 2 H+ + Undecaprenylphosphate  (cytosol)
   Genes: DSOUD_RS04630
   KEGG R05627

2. UDPMurAc(oyl-L-Ala-D-gamma-Glu-L-Lys-D-Ala-D-Ala):undecaprenyl-phosphate phospho-N-acetylmuramoyl-pentapeptide-transferase (rxn03903_c0), EC 2.7.8.13
   Undecaprenylphosphate + UDPMurAc(oyl-L-Ala-D-gamma-Glu-L-Lys-D-Ala-D-Ala) <-> UMP + MurAc(oyl-L-Ala-D-gamma-Glu-L-Lys-D-Ala-D-Ala)-diphospho- undecaprenol  (cytosol)
   Genes: DSOUD_RS14335
   KEGG R05629

3. UDP-N-acetylmuramoyl-L-alanyl-gamma-D-glutamyl-meso-2,6-diaminopimeloyl-D-alanyl-D-alanine:undecaprenyl-phosphate phospho-N-acetylmuramoyl-pentapeptide-transferase (rxn03904_c0), EC 2.7.8.13
   Undecaprenylphosphate + UDP-N-acetylmuramoyl-L-alanyl-D-glutamyl-6-carboxy-L-lysyl-D-alanyl- D-alanine <-> UMP + Undecaprenyl-diphospho-N-acetylmuramoyl-L-alanyl-D-glutamyl-meso-2-6-diaminopimeloyl-D-alanyl-D-alanine  (cytosol)
   Genes: DSOUD_RS14335
   KEGG R05630

4. UDP-N-acetyl-D-glucosamine:undecaprenyl-diphospho-N-acetylmuramoyl-L-alanyl-gamma-D-glutamyl-meso-2,6-diaminopimeloyl-D-alanyl-D-alanine 4-beta-N-acetylglucosaminlytransferase (rxn03408_c0), EC 2.4.1.227
   UDP-N-acetylglucosamine + Undecaprenyl-diphospho-N-acetylmuramoyl-L-alanyl-D-glutamyl-meso-2-6-diaminopimeloyl-D-alanyl-D-alanine <-> UDP + Undecaprenyl-diphospho-N-acetylmuramoyl--N-acetylglucosamine-L-ala-D-glu-meso-2-6-diaminopimeloyl-D-ala-D-ala  (cytosol)
   Genes: DSOUD_RS14320
   KEGG R05032

5. Undecaprenyl-diphospho-N-acetylmuramoyl-(N-acetylglucosamine)- (rxn03409_c0), EC 6.3.1.2
   ATP + NH3 + Undecaprenyl-diphospho-N-acetylmuramoyl--N-acetylglucosamine-L-ala-D-glu-meso-2-6-diaminopimeloyl-D-ala-D-ala -> ADP + Phosphate + H+ + Undecaprenyl-diphospho-N-acetylmuramoyl-(N-acetylglucosamine)-L-alanyl-D-glutaminyl-meso-2,6-diaminopimeloyl-D-alanyl-D-alanine  (cytosol)
   Genes: DSOUD_RS10095

6. UDP-N-acetyl-D-glucosamine:N-acetyl-alpha-D-muramyl(oyl-L-Ala-gamma-D-Glu-L-Lys-D-Ala-D-Ala)-diphosphoundecaprenol 4-beta-N-acetylglucosaminlytransferase (rxn03933_c0), EC 2.4.1.227
   UDP-N-acetylglucosamine + MurAc(oyl-L-Ala-D-gamma-Glu-L-Lys-D-Ala-D-Ala)-diphospho- undecaprenol <-> UDP + Undecaprenyl-diphospho-N-acetylmuramoyl-(N-acetylglucosamine)-L-alanyl-gamma-D-glutamyl-L-lysyl-D-alanyl-D-alanine  (cytosol)
   Genes: DSOUD_RS14320
   KEGG R05662

7. Undecaprenyl-diphospho-N-acetylmuramoyl-(N-acetylglucosamine)-L-alanyl-gamma-D-glutamyl-L-lysyl-D-alanyl-D-alanine:ammonia ligase (ADP-forming) (rxn03407_c0), EC 6.3.5.-
   ATP + NH3 + Undecaprenyl-diphospho-N-acetylmuramoyl-(N-acetylglucosamine)-L-alanyl-gamma-D-glutamyl-L-lysyl-D-alanyl-D-alanine -> ADP + Phosphate + H+ + Undecaprenyl-diphospho-N-acetylmuramoyl-(N-acetylglucosamine)-L-alanyl-D-isoglutaminyl-L-lysyl-D-alanyl-D-alanine  (cytosol)
   Genes: DSOUD_RS10095
   KEGG R05030

Genes: DSOUD_RS14320, DSOUD_RS14335, DSOUD_RS10095, DSOUD_RS04630